A_muciniphila_BAA835 (cumbof/muODE): LWP-GS
Organism: an organism or community that the file does not name
3 reactions and 2 genes.

reaction | equation | compartment | EC | gene rule | PMID
rxn00690_c0: Formate:tetrahydrofolate ligase (ADP-forming) | ATP + Formate + Tetrahydrofolate -> Phosphate + ADP + 10-Formyltetrahydrofolate | cytosol | 6.3.4.3 | NC_010655_1_1871 | -
rxn01211_c0: 5,10-Methenyltetrahydrofolate 5-hydrolase(decyclizing) | H2O + 5-10-Methenyltetrahydrofolate <-> H+ + 10-Formyltetrahydrofolate | cytosol | 3.5.4.9 | NC_010655_1_1644 | -
rxn00907_c0: 5,10-methylenetetrahydrofolate:NADP+ oxidoreductase | NADP + 5-10-Methylenetetrahydrofolate <-> NADPH + 5-10-Methenyltetrahydrofolate | cytosol | 1.5.1.5 | NC_010655_1_1644 | -

Genes: NC_010655_1_1871, NC_010655_1_1644